One subsystem of Path2Models BMID000000141217, a genome-scale metabolic model of Comamonas testosteroni (strain CNB-2): 3 reactions and 4 genes.
The model assigns no subsystems; reactions are grouped by the KEGG pathway of their KEGG reaction, so a group may be only a fragment of its pathway. Arrows are two-way because the pipeline did not curate directions.

1. Urea amidohydrolase, EC 3.5.1.5
   2 H(+) + urea + H2O <-> CO(2) + 2 NH4(+)  (intracellular)
   Genes: CtCNB1_4519 or CtCNB1_4521 or CtCNB1_4523

2. 4-(ethylamino)-2-hydroxy-6-(isopropylamino)-1,3,5-triazine ethylaminohydrolase, EC 3.5.99.3
   H2O + 4-amino-6-chloro-1,3,5-triazin-2-ol <-> 2 H(+) + ammelide + Cl(-)  (intracellular)
   Genes: CtCNB1_3976

3. 4-(Ethylamino)-2-hydroxy-6-(isopropylamino)-1,3,5-triazine ethylaminohydrolase, EC 3.5.99.3
   H(+) + 4-ethylamino-6-isopropylamino-1,3,5-triazin-2-ol + H2O <-> N-isopropylammelide + ethylamine  (intracellular)
   Genes: CtCNB1_3976

Genes: CtCNB1_4519, CtCNB1_4521, CtCNB1_4523, CtCNB1_3976

Subsystem: Atrazine degradation